One subsystem of iOpol_ita (iAMB-RWTH-Aachen/Opol-GSMM), a genome-scale metabolic model of an organism or community that the file does not name: 3 reactions and 2 genes.
The model file names no subsystems; reactions are grouped by the subsystem or pathway that their identifiers have in BiGG, VMH, KEGG or MetaCyc, so a group may be only a fragment of its pathway.

- NADP + D-Arabinose -> H+ + NADPH + D-Arabinono-1,4-lactone in the cytosol. D-arabinose 1-dehydrogenase (NADP) (EC 1.1.1.117), no gene assigned.
- Oxygen + D-Arabinono-1,4-lactone <-> H2O2 + D-erythro-Ascorbate in the cytosol. D-arabinono-1,4-lactone oxidase (EC 1.1.3.37), encoded by OGAPODRAFT_24602. NOTES: PAS_chr2-1_0197
- NAD+ + D-Arabinose -> H+ + NADH + D-Arabinono-1,4-lactone in the cytosol. D-arabinose 1-dehydrogenase (NAD-dependent) (EC 1.1.1.117), encoded by OGAPODRAFT_94637. NOTES: PAS_chr2-1_0775

Genes: OGAPODRAFT_94637, OGAPODRAFT_24602

Subsystem: Arabinose Metabolism